One subsystem of blankName (saracardoso/Metabolic_Models), a genome-scale metabolic model of Homo sapiens: 38 reactions and 31 genes.

1. MAR04122, EC 1.1.1.22
   H2O + 2 NAD+ + UDP-glucose => 3 H+ + 2 NADH + UDP-glucuronate  (cytosol)
   Genes: UGDH
   Evidence: PMID 9737970, 9850599

2. MAR04837, EC 3.2.1.28
   H2O + trehalose => 2 glucose  (extracellular)
   Genes: TREH or PGGHG
   Evidence: PMID 5125320, 8222277, 8773341, 9427547 Closed in the default model.

3. MAR09727, EC 2.4.1.11
   UDP-glucose => H+ + UDP + glycogen  (cytosol)
   Genes: GYS1 or GYS2 or PPP1R3C or PPP1R3B Closed in the default model.

4. MAR08568, EC 3.2.1.1
   H2O + maltodecaose => fructose + maltononaose  (cytosol)
   Genes: LYZL1 or AMY1B or AMY1C or AMY1A or AMY2B or AMY2A Closed in the default model.

5. MAR08570, EC 3.2.1.1
   2 H2O + maltononaose => 2 fructose + maltoheptaose  (cytosol)
   Genes: LYZL1 or AMY1B or AMY1C or AMY1A or AMY2B or AMY2A Closed in the default model.

6. MAR08572, EC 3.2.1.1
   H2O + maltoheptaose => fructose + maltohexaose  (cytosol)
   Genes: LYZL1 or AMY1B or AMY1C or AMY1A or AMY2B or AMY2A Closed in the default model.

7. MAR08574, EC 3.2.1.1
   H2O + maltohexaose => fructose + maltopentaose  (cytosol)
   Genes: LYZL1 or AMY1B or AMY1C or AMY1A or AMY2B or AMY2A Closed in the default model.

8. MAR08576, EC 3.2.1.1
   H2O + maltopentaose => fructose + maltotetraose  (cytosol)
   Genes: LYZL1 or AMY1B or AMY1C or AMY1A or AMY2B or AMY2A Closed in the default model.

9. MAR08578, EC 3.2.1.1
   H2O + maltotetraose => fructose + maltotriose  (cytosol)
   Genes: LYZL1 or AMY1B or AMY1C or AMY1A or AMY2B or AMY2A

10. MAR08591, EC 3.2.1.20
   H2O + maltotriose => glucose + maltose  (cytosol)
   Genes: GANC or MGAM Closed in the default model.

11. MAR08582, EC 3.2.1.1
   H2O + maltose => 2 fructose  (cytosol)
   Genes: LYZL1 or AMY1B or AMY1C or AMY1A or AMY2B or AMY2A Closed in the default model.

12. MAR08587, EC 3.2.1.20
   H2O + maltose => 2 glucose  (cytosol)
   Genes: GANC or MGAM Closed in the default model.

13. MAR08580, EC 3.2.1.1
   H2O + maltotriose => fructose + maltose  (cytosol)
   Genes: LYZL1 or AMY1B or AMY1C or AMY1A or AMY2B or AMY2A

14. MAR08569, EC 3.2.1.1
   H2O + maltodecaose => glucose + maltononaose  (extracellular)
   Genes: LYZL1 or AMY1B or AMY1C or AMY1A or AMY2B or AMY2A Closed in the default model.

15. MAR08571, EC 3.2.1.1
   2 H2O + maltononaose => 2 glucose + maltoheptaose  (extracellular)
   Genes: LYZL1 or AMY1B or AMY1C or AMY1A or AMY2B or AMY2A Closed in the default model.

16. MAR08573, EC 3.2.1.1
   H2O + maltoheptaose => glucose + maltohexaose  (extracellular)
   Genes: LYZL1 or AMY1B or AMY1C or AMY1A or AMY2B or AMY2A Closed in the default model.

17. MAR08575, EC 3.2.1.1
   H2O + maltohexaose => glucose + maltopentaose  (extracellular)
   Genes: LYZL1 or AMY1B or AMY1C or AMY1A or AMY2B or AMY2A Closed in the default model.

18. MAR08577, EC 3.2.1.1
   H2O + maltopentaose => glucose + maltotetraose  (extracellular)
   Genes: LYZL1 or AMY1B or AMY1C or AMY1A or AMY2B or AMY2A Closed in the default model.

19. MAR08579, EC 3.2.1.1
   H2O + maltotetraose => glucose + maltotriose  (extracellular)
   Genes: LYZL1 or AMY1B or AMY1C or AMY1A or AMY2B or AMY2A Closed in the default model.

20. MAR08581, EC 3.2.1.1
   H2O + maltotriose => glucose + maltose  (extracellular)
   Genes: LYZL1 or AMY1B or AMY1C or AMY1A or AMY2B or AMY2A Closed in the default model.

21. MAR03989, EC 3.2.1.20
   H2O + maltose => 2 glucose  (extracellular)
   Genes: CAPN3 or GAA or GANC or MGAM
   Evidence: PMID 1885588, 2141837, 3128290, 6362728, 7358666 Closed in the default model.

22. MAR08592, EC 3.2.1.20
   H2O + maltotriose => glucose + maltose  (lysosome)
   Genes: GAA Closed in the default model.

23. MAR08589, EC 3.2.1.20
   H2O + maltose => 2 glucose  (lysosome)
   Genes: GAA Closed in the default model.

24. MAR08583, EC 3.2.1.3
   8 H2O + starch structure 1 => 8 glucose + starch structure 2  (extracellular)
   Genes: MGAM Closed in the default model.

25. MAR08584, EC 3.2.1.10
   H2O + starch structure 2 => glucose + maltose  (extracellular)
   Genes: SI Closed in the default model.

26. Alpha-Amylase, Extracellular (Glygn2 -> Glygn4), EC 3.2.1.1
   8 H2O + glycogenin G4G7 => 8 glucose + Glycogen, Structure 4 (Glycogenin-1,6-{2[1,4-Glc], [1,4-Glc]})  (extracellular)
   Genes: (SLC7A9 and SLC3A1) or SLC3A2 or AMY1B or AMY1C or AMY1A or AMY2B or AMY2A Closed in the default model.

27. Oligo-1, 6-Glucosidase (Glygn4 -> Glygn5), Extracellular, EC 3.2.1.10
   H2O + Glycogen, Structure 4 (Glycogenin-1,6-{2[1,4-Glc], [1,4-Glc]}) => glucose + Glycogen, Structure 5 (Glycogenin-2[1,4-Glc])  (extracellular)
   Genes: SI Closed in the default model.

28. Alpha, Alpha-Trehalase, EC 3.2.1.28
   H2O + trehalose => 2 glucose  (cytosol)
   Genes: TREH or PGGHG Closed in the default model.

29. UDPglucose Pyrophosphohydrolase, EC 3.6.1.45
   H2O + UDP-glucose => 2 H+ + UMP + glucose-1-phosphate  (extracellular)
   Genes: ENPP3 or ENPP1
   Evidence: PMID 11579996, 11946484, 12429023, 12846830, 1315502, 2822037, 2848456, 3001038, 4403504, 7532398, 7860751, 8001561

30. MAR05395, EC 2.4.1.186
   glycogenin + 8 UDP-glucose => glycogenin G8 + 8 H+ + 8 UDP  (cytosol)
   Genes: GYG2 or GYG1
   Evidence: PMID 12133002, 4475632, 5810070

31. MAR05396, EC 2.4.1.11
   glycogenin G8 + 3 UDP-glucose => glycogenin G11 + 3 H+ + 3 UDP  (cytosol)
   Genes: GYG2 or GYS1 or GYS2 or GYG1
   Evidence: PMID 12133002, 4475632, 5810070

32. MAR05397, EC 2.4.1.18
   glycogenin G11 => glycogenin G4G7  (cytosol)
   Genes: GBE1
   Evidence: PMID 12133002, 4475632, 5810070

33. MAR05398, EC 2.4.1.1
   glycogenin G4G7 + 3 Pi => 3 glucose-1-phosphate + glycogenin G4G4  (cytosol)
   Genes: PYGM or PYGL or PYGB
   Evidence: PMID 12133002, 4475632, 5810070

34. MAR08585, EC 2.7.1.106
   1,3-bisphospho-D-glycerate + glucose-1-phosphate => 3-phospho-D-glycerate + glucose-1,6-bisphosphate  (cytosol)
   Genes: PGM2L1

35. MAR05399, EC 2.4.1.25
   glycogenin G4G4 => glycogenin G7G1  (cytosol)
   Genes: AGL
   Evidence: PMID 12133002, 4475632, 5810070

36. MAR05400, EC 3.2.1.33
   glycogenin G7G1 + H2O => glucose + glycogenin G7  (cytosol)
   Genes: AGL
   Evidence: PMID 12133002, 4475632, 5810070

37. MAR05401, EC 2.4.1.1
   glycogenin G7 + 7 Pi => 7 glucose-1-phosphate + glycogenin  (cytosol)
   Genes: PYGM or PYGL or PYGB
   Evidence: PMID 12133002, 4475632, 5810070

38. Glycogen Debranching Enzyme, EC 3.2.1.33
   glycogenin G4G4 + H2O => glucose + glycogenin G7  (cytosol)
   Genes: AGL
   Evidence: PMID 1374391

Genes: CAPN3, GAA, GANC, MGAM, UGDH, TREH, PGGHG, GYG2, GYG1, GYS1, GYS2, PPP1R3C, PPP1R3B, GBE1, PYGM, PYGL, PYGB, AGL, LYZL1, AMY1B, AMY1C, AMY1A, AMY2B, AMY2A, SI, PGM2L1, SLC7A9, SLC3A1, SLC3A2, ENPP3, ENPP1

Subsystem: Starch and sucrose metabolism